Bile Acid Biosynthesis in Mus musculus
Subsystem of iSS1393 (opencobra/cobratoolbox), a genome-scale metabolic model of Mus musculus. It holds 41 reactions and 17 genes.

reaction | equation | compartment | EC | gene rule | PMID
AKR1D: aldo-keto reductase family 1, member D1 (delta 4-3-ketosteroid-5-beta-reductase) | H+ + NADPH + 7alpha-hydroxycholest-4-en-3-one => NADP+ + 7alpha-hydroxy-5beta-cholestan-3-one | cytosol | 1.3.99.6 | Akr1d1 | -
AKR1C41: aldo-keto reductase family 1, member C4 (chlordecone reductase; 3-alpha hydroxysteroid dehydrogenase, type I; dihydrodiol dehydrogenase 4) | H+ + NADH + 7alpha-hydroxy-5beta-cholestan-3-one => NAD+ + 5beta-cholestane-3alpha,7alpha-diol | cytosol | 1.1.1.50 | Akr1c6 | -
AKR1D2: aldo-keto reductase family 1, member D1 (delta 4-3-ketosteroid-5-beta-reductase) | H+ + NADPH + 7alpha,12alpha-Dihydroxycholest-4-en-3-one => NADP+ + 7alpha,12alpha-dihydroxy-5beta-cholestan-3-one | cytosol | 1.3.99.6 | Akr1d1 | -
AKR1C42: aldo-keto reductase family 1, member C4 (chlordecone reductase; 3-alpha hydroxysteroid dehydrogenase, type I; dihydrodiol dehydrogenase 4) | H+ + NADH + 7alpha,12alpha-dihydroxy-5beta-cholestan-3-one => NAD+ + 5beta-cholestane-3alpha,7alpha,12alpha-triol | cytosol | 1.1.1.50 | Akr1c6 | -
CH25H: cholesterol 25-hydroxylase | O2 + H+ + NADPH + cholesterol => H2O + NADP+ + 25-hydroxycholesterol | endoplasmic reticulum | - | Ch25h | -
P4507B11r: oxysterol 7alpha-hydroxylase | O2 + H+ + NADPH + 25-hydroxycholesterol => H2O + NADP+ + 7alpha,25-dihydroxycholesterol | endoplasmic reticulum | 1.14.13.100 | Cyp7b1 | -
P45027A11m: 5-beta-cholestane-3-alpha,7-alpha,12-alpha-triol 27-hydroxylase | H+ + NADPH + O2 + 5beta-cholestane-3alpha,7alpha,12alpha-triol => H2O + NADP+ + 5beta-cholestane-3alpha,7alpha,12alpha,26-tetrol | mitochondrion | 1.14.13.15 | Cyp27a1 | -
P45027A12m: 5-beta-cholestane-3-alpha,7-alpha,12-alpha-triol 27-hydroxylase | NADP+ + 5beta-cholestane-3alpha,7alpha,12alpha,26-tetrol => H+ + NADPH + 3alpha,7alpha,12alpha-trihydroxy-5beta-cholestan-26-al | mitochondrion | - | Cyp27a1 | -
P45027A13m: 5-beta-cholestane-3-alpha,7-alpha,12-alpha-triol 27-hydroxylase | NADPH + O2 + 3alpha,7alpha,12alpha-trihydroxy-5beta-cholestan-26-al => H2O + NADP+ + 3alpha,7alpha,12alpha-Trihydroxy-5beta-cholestanoate | mitochondrion | 1.14.13.15 | Cyp27a1 | -
P45027A14m: 5-beta-cytochrome P450, family 27, subfamily A, polypeptide 1 | H+ + NADPH + O2 + 5beta-cholestane-3alpha,7alpha-diol => H2O + NADP+ + 5beta-cholestane-3alpha,7alpha,26-triol | mitochondrion | 1.14.13.15 | Cyp27a1 | -
P45027A15m: 5-beta-cytochrome P450, family 27, subfamily A, polypeptide 1 | H+ + NADPH + O2 + 5beta-cholestane-3alpha,7alpha,26-triol => 2 H2O + NADP+ + 3alpha,7alpha-dihydroxy-5beta-cholestan-26-al | mitochondrion | - | Cyp27a1 | -
P45027A16m: Cytochrome P450 27 | NADPH + O2 + 3alpha,7alpha-dihydroxy-5beta-cholestan-26-al => H2O + NADP+ + 3alpha,7alpha-Dihydroxy-5beta-cholestanate | mitochondrion | 1.14.13.15 | Cyp27a1 | -
P45027A1m: Cytochrome P450 27 | H+ + NADPH + O2 + cholesterol => H2O + NADP+ + 26-hydroxycholesterol | mitochondrion | 1.14.13.15 | Cyp27a1 | -
P45046A1r: cytochrome P450, family 46, subfamily A, polypeptide 1 | O2 + H+ + NADPH + cholesterol => H2O + NADP+ + (24S)-24-hydroxycholesterol | endoplasmic reticulum | 1.14.13.98 | Cyp46a1 | -
P45039A1r: oxysterol 7-alpha-hydroxylase | O2 + H+ + NADPH + (24S)-24-hydroxycholesterol => H2O + NADP+ + (24S)-7alpha,24-dihydroxycholesterol | endoplasmic reticulum | 1.14.13.99 | Cyp39a1 | -
P4507A1r: cytochrome P450, family 7, subfamily A, polypeptide 1 | O2 + H+ + NADPH + cholesterol => H2O + NADP+ + 20-hydroxycholesterol | endoplasmic reticulum | 1.14.13.17 | Cyp7a1 | -
HSD3B7: hydroxy-delta-5-steroid dehydrogenase, 3 beta- and steroid delta-isomerase 7 | NAD+ + 20-hydroxycholesterol => H+ + NADH + 7alpha-hydroxycholest-4-en-3-one | endoplasmic reticulum | 1.1.1.181 | Hsd3b7 | -
P4508B11r: sterol 12-alpha-hydroxylase | O2 + H+ + NADPH + 7alpha-hydroxycholest-4-en-3-one => H2O + NADP+ + 7alpha,12alpha-Dihydroxycholest-4-en-3-one | endoplasmic reticulum | 1.14.13.95 | Cyp8b1 | -
P4508B13r: sterol 12-alpha-hydroxylase (nadh) | O2 + H+ + NADH + 7alpha-hydroxycholest-4-en-3-one => H2O + NAD+ + 7alpha,12alpha-Dihydroxycholest-4-en-3-one | endoplasmic reticulum | - | Cyp8b1 | -
HSD3B7P: hydroxy-delta-5-steroid dehydrogenase, 3 beta- and steroid delta-isomerase 7 | NADP+ + 20-hydroxycholesterol => H+ + NADPH + 7alpha-hydroxycholest-4-en-3-one | endoplasmic reticulum | 1.1.1.181 | Hsd3b7 | -
P4507B12r: oxysterol 7alpha-hydroxylase | O2 + H+ + NADPH + 26-hydroxycholesterol => H2O + NADP+ + 7alpha,26-dihydroxycholesterol | endoplasmic reticulum | 1.14.13.17 | Cyp7b1 | -
VLCS2p: Very-long-chain-fatty-acid-CoA ligase | CoA + ATP(4-) + 3alpha,7alpha-Dihydroxy-5beta-cholestanate => 3alpha,7alpha-Dihydroxy-5beta-cholestanoyl-CoA + AMP + Diphosphate | peroxisome | 6.2.1.7 | Slc27a2 | -
AMACR2p: alpha-methylacyl-CoA racemase (reductase) | 0.5 O2 + 3alpha,7alpha-Dihydroxy-5beta-cholestanoyl-CoA => 3alpha,7alpha-Dihydroxy-5beta-cholest-24-enoyl-CoA + H2O | peroxisome | - | Amacr or Amacr | -
ACOX22x: acyl-Coenzyme A oxidase 2, branched chain | 0.5 O2 + 3alpha,7alpha-Dihydroxy-5beta-cholest-24-enoyl-CoA + FADH2 => FAD + 3alpha,7alpha,24-Trihydroxy-5beta-cholestanoyl-CoA | peroxisome | - | Acox2 | -
HSD17B42x: hydroxysteroid (17-beta) dehydrogenase 4 | H+ + O2 + 3alpha,7alpha,24-Trihydroxy-5beta-cholestanoyl-CoA + NADPH => 2 H2O + NADP+ + 3alpha,7alpha,12alpha,26-Tetrahydroxy-5beta-cholestane | peroxisome | - | Hsd17b4 | -
SCP2x: peroxisomal thiolase 2 | CoA + 3alpha,7alpha,12alpha,26-Tetrahydroxy-5beta-cholestane => Chenodeoxyglycocholoyl-CoA + Propanoyl-CoA | peroxisome | - | Scp2 | -
BAAT3x: bile acid Coenzyme A: amino acid N-acyltransferase | Glycine + Chenodeoxyglycocholoyl-CoA => CoA + glycochenodeoxycholate | peroxisome | 2.3.1.65 | Baat | -
SCP3x: peroxisomal thiolase 2 | CoA + O2 + 3alpha,7alpha-Dihydroxy-5beta-cholestanoyl-CoA => H2O + chenodeoxycholoyl coenzyme a + Propanoyl-CoA | peroxisome | - | Scp2 | -
BAAT4x: bile acid Coenzyme A: amino acid N-acyltransferase | Glycine + chenodeoxycholoyl coenzyme a => CoA + glycochenodeoxycholate | peroxisome | 2.3.1.65 | Baat | -
BAAT5x: bile acid Coenzyme A: amino acid N-acyltransferase | Taurine + chenodeoxycholoyl coenzyme a => CoA + taurochenodeoxycholate | peroxisome | 2.3.1.65 | Baat | -
VLCS2r: Very-long-chain-fatty-acid-CoA ligase | ATP(4-) + CoA + 3alpha,7alpha-Dihydroxy-5beta-cholestanate => 3alpha,7alpha-Dihydroxy-5beta-cholestanoyl-CoA + AMP + Diphosphate | endoplasmic reticulum | 6.2.1.7 | Slc27a2 | -
AMACR2r: alpha-methylacyl-CoA racemase (reductase) | 3alpha,7alpha-Dihydroxy-5beta-cholestanoyl-CoA + 0.5 O2 => 3alpha,7alpha-Dihydroxy-5beta-cholest-24-enoyl-CoA + H2O | endoplasmic reticulum | - | Amacr or Amacr | -
VLCSp: Very-long-chain-fatty-acid-CoA ligase | CoA + ATP(4-) + 3alpha,7alpha,12alpha-Trihydroxy-5beta-cholestanoate => (25R)-3alpha,7alpha,12alpha-trihydroxy-5beta-cholestan-26-oyl-CoA(4-) + AMP + Diphosphate | peroxisome | 6.2.1.7 | Slc27a2 | -
AMACRp: alpha-methylacyl-CoA racemase | (25R)-3alpha,7alpha,12alpha-trihydroxy-5beta-cholestan-26-oyl-CoA(4-) => 3alpha,7alpha,12alpha-Trihydroxy-5beta-cholestanoyl-CoA(S) | peroxisome | - | Amacr or Amacr | -
ACOX2x: acyl-Coenzyme A oxidase 2, branched chain | O2 + FADH2 + 3alpha,7alpha,12alpha-Trihydroxy-5beta-cholestanoyl-CoA(S) => FAD + 3alpha,7alpha,12alpha-Trihydroxy-5beta-cholest-24-enoyl-CoA + 2 H2O | peroxisome | - | Aldh4a1 or Aldh4a1 | -
HSD17B4x: hydroxysteroid (17-beta) dehydrogenase 4 | H+ + O2 + 3alpha,7alpha,12alpha-Trihydroxy-5beta-cholest-24-enoyl-CoA + NADPH => H2O + NADP+ + 3alpha,7alpha,12alpha-trihydroxy-24-oxo-5beta-cholestan-26-oyl-CoA(4-) | peroxisome | - | Hsd17b4 | -
SCPx: peroxisomal thiolase 2 | CoA + 3alpha,7alpha,12alpha-trihydroxy-24-oxo-5beta-cholestan-26-oyl-CoA(4-) => choloyl-CoA(4-) + Propanoyl-CoA | peroxisome | 2.3.1.176 | Scp2 | -
BAAT1x: bile acid Coenzyme A: amino acid N-acyltransferase | Glycine + choloyl-CoA(4-) => CoA + glycocholate | peroxisome | 2.3.1.65 | Baat | -
BAAT2x: bile acid Coenzyme A: amino acid N-acyltransferase | choloyl-CoA(4-) + Taurine => CoA + taurocholic acid | peroxisome | 2.3.1.65 | Baat | -
VLCSr: Very-long-chain-fatty-acid-CoA ligase | ATP(4-) + CoA + 3alpha,7alpha,12alpha-Trihydroxy-5beta-cholestanoate => (25R)-3alpha,7alpha,12alpha-trihydroxy-5beta-cholestan-26-oyl-CoA(4-) + AMP + Diphosphate | endoplasmic reticulum | 6.2.1.7 | Slc27a2 | -
AMACRr: alpha-methylacyl-CoA racemase | (25R)-3alpha,7alpha,12alpha-trihydroxy-5beta-cholestan-26-oyl-CoA(4-) => 3alpha,7alpha,12alpha-Trihydroxy-5beta-cholestanoyl-CoA(S) | endoplasmic reticulum | - | Amacr or Amacr | -

Genes: Acox2, Aldh4a1, Akr1c6, Akr1d1, Amacr, Baat, Ch25h, Hsd17b4, Hsd3b7, Cyp27a1, Cyp39a1, Cyp46a1, Cyp7a1, Cyp7b1, Cyp8b1, Scp2, Slc27a2